Nucleotide sugar metabolism in Helicobacter pylori GAM254Ai
Subsystem of AGORA2 Helicobacter pylori GAM254Ai, a genome-scale metabolic model of Helicobacter pylori GAM254Ai, version 2.01. It holds 4 reactions and 3 genes.
Reactions are grouped by the subsystem they have in other AGORA2 strains.

reaction | equation | compartment | EC | gene rule | PMID
GTP:alpha-D-glucose-1-phosphate guanylyltransferase | D-Glucose 1-phosphate + GTP + H+ -> GDP-glucose + Diphosphate | cytoplasm | - | WP_001951165.1 or HMPREF1415_RS06130 | -
Glucose-1-Phosphate Thymidylyltransferase | dTTP + D-Glucose 1-phosphate + H+ -> dTDP-glucose(2-) + Diphosphate | cytoplasm | 2.7.7.24 | - | -
DTDPglucose 4, 6-Dehydratase | dTDP-glucose(2-) -> dTDP-4-dehydro-6-deoxy-alpha-D-glucose(2-) + H2O | cytoplasm | 4.2.1.46 | - | -
UDP-4-amino-4-deoxy-L-arabinose--oxoglutarate aminotransferase | L-glutamate + UDP-4-ketopentose <-> 2-Oxoglutarate + UDP-4-amino-4-deoxy-L-arabinose | cytoplasm | - | WP_001951361.1 | -

Genes: WP_001951165.1, HMPREF1415_RS06130, WP_001951361.1